One subsystem of metaCycRxns (SysBioChalmers/RAVEN), a genome-scale metabolic model of an organism or community that the file does not name: 23 reactions.

reaction | equation | compartment | EC | gene rule | PMID
chorismate pyruvate-lyase (4-hydroxybenzoate-forming) | Chorismate => 4-Hydroxybenzoate + Pyruvate | several | 4.1.3.40 | - | -
RXN-17209 | 4-Hydroxybenzoate + ATP + H+ => 4-hydroxybenzoyl-5'-AMP + PPi | several | - | - | -
RXN-17210 | 4-hydroxybenzoyl-5'-AMP + ACP => 4-Hydroxybenzoyl-pks15 + AMP + H+ | several | - | - | -
RXN-17236 | 4-Hydroxybenzoyl-pks15 + 9 Malonyl-CoA + 18 NADPH + 27 H+ => 19-(4-hydroxyphenyl)nonadecanoyl-[PKS15/1] + 9 CO2 + 9 CoA + 18 NADP + 9 H2O | several | 2.3.1.261 | - | -
RXN-17237 | 19-(4-hydroxyphenyl)nonadecanoyl-[PKS15/1] + H2O => 19-(4-hydroxyphenyl)nonadecanoate + ACP + H+ | several | - | - | -
RXN-17238 | ATP + 19-(4-hydroxyphenyl)nonadecanoate + H+ => 19-(4-hydroxyphenyl)nonadecanoyl adenylate + PPi | several | - | - | -
RXN-18536 | 19-(4-hydroxyphenyl)nonadecanoyl adenylate + ACP => 19-4-hydroxyphenyl-nonadecanoyl-PpsAE + AMP + H+ | several | - | - | -
RXN-17246 | 19-4-hydroxyphenyl-nonadecanoyl-PpsAE + 2 D-methylmalonyl-CoA + 3 Malonyl-CoA + 5 NADPH + 10 H+ => C37-phenolcarboxyphthiodiolenone-PpsAE + 5 CO2 + 5 CoA + 5 NADP + 2 H2O | several | - | - | -
RXN-17263 | C37-phenolcarboxyphthiodiolenone-PpsAE + H2O => (4E,9R,11R)-9,11-dihydroxy-29-(4-hydroxyphenyl)-2,4-dimethyl-3-oxononacos-4-enoate + H+ + ACP | several | - | - | -
RXN-17264 | (4E,9R,11R)-9,11-dihydroxy-29-(4-hydroxyphenyl)-2,4-dimethyl-3-oxononacos-4-enoate + H+ => CO2 + (4E,9R,11R)-9,11-dihydroxy-29-(4-hydroxyphenyl)-4-methylnonacos-4-en-3-one | several | - | - | -
RXN-17304 | (4E,9R,11R)-9,11-dihydroxy-29-(4-hydroxyphenyl)-4-methylnonacos-4-en-3-one + NADPH + H+ => (4S,9R,11R)-9,11-dihydroxy-29-(4-hydroxyphenyl)-4-methylnonacosan-3-one + NADP | several | - | - | -
RXN-17305 | (4S,9R,11R)-9,11-dihydroxy-29-(4-hydroxyphenyl)-4-methylnonacosan-3-one + NADPH + H+ => (3R,4S,9R,11R)-29-(4-hydroxyphenyl)-4-methylnonacosane-3,9,11-triol + NADP | several | - | - | -
RXN-17306 | (3R,4S,9R,11R)-29-(4-hydroxyphenyl)-4-methylnonacosane-3,9,11-triol + S-Adenosyl-L-methionine => S-Adenosyl-homocysteine + (3R,4S,9R,11R)-29-(4-hydroxyphenyl)-3-methoxy-4-methylnonacosane-9,11-diol + H+ | several | - | - | -
RXN-18538 | 17-(4-hydroxyphenyl)heptadecanoyl adenylate + ACP => 17-4-hydroxyphenylheptadecanoyl-PpsAE + AMP + H+ | several | - | - | -
RXN-17215 | 17-4-hydroxyphenylheptadecanoyl-PpsAE + 2 D-methylmalonyl-CoA + 3 Malonyl-CoA + 5 NADPH + 10 H+ => 5 CO2 + 5 CoA + 5 NADP + 2 H2O + O-(S-C35-(phenol)carboxyphthiodiolenoneylpantetheine-4'-phosphoryl)-L-serine residue | several | - | - | -
RXN-17261 | H2O + O-(S-C35-(phenol)carboxyphthiodiolenoneylpantetheine-4'-phosphoryl)-L-serine residue => (4E)-9,11-dihydroxy-27-(4-hydroxyphenyl)-2,4-dimethyl-3-oxoheptacos-4-enoate + H+ + ACP | several | - | - | -
RXN-17262 | (4E)-9,11-dihydroxy-27-(4-hydroxyphenyl)-2,4-dimethyl-3-oxoheptacos-4-enoate + H+ => CO2 + (4E,9R,11R)-9,11-dihydroxy-27-(4-hydroxyphenyl)-4-methylheptacos-4-en-3-one | several | - | - | -
RXN-17235 | (4E,9R,11R)-9,11-dihydroxy-27-(4-hydroxyphenyl)-4-methylheptacos-4-en-3-one + NADPH + H+ => (4S,9R,11R)-9,11-dihydroxy-27-(4-hydroxyphenyl)-4-methylheptacosan-3-one + NADP | several | - | - | -
RXN-17234 | (4S,9R,11R)-9,11-dihydroxy-27-(4-hydroxyphenyl)-4-methylheptacosan-3-one + NADPH + H+ => (3R,4S,9R,11R)-27-(4-hydroxyphenyl)-4-methylheptacosane-3,9,11-triol + NADP | several | - | - | -
RXN-17233 | (3R,4S,9R,11R)-27-(4-hydroxyphenyl)-4-methylheptacosane-3,9,11-triol + S-Adenosyl-L-methionine => S-Adenosyl-homocysteine + (3R,4S,9R,11R)-27-(4-hydroxyphenyl)-3-methoxy-4-methylheptacosane-9,11-diol + H+ | several | - | - | -
RXN-17211 | 4-Hydroxybenzoyl-pks15 + 8 Malonyl-CoA + 16 NADPH + 24 H+ => 17-(4-hydroxyphenyl)heptadecanoyl-[PKS15/1] + 8 CO2 + 8 CoA + 16 NADP + 8 H2O | several | 2.3.1.261 | - | -
RXN-17212 | 17-(4-hydroxyphenyl)heptadecanoyl-[PKS15/1] + H2O => 17-(4-hydroxyphenyl)heptadecanoate + ACP + H+ | several | - | - | -
RXN-17213 | ATP + 17-(4-hydroxyphenyl)heptadecanoate + H+ => 17-(4-hydroxyphenyl)heptadecanoyl adenylate + PPi | several | - | - | -

Subsystem: phenolphthiocerol biosynthesis